AGORA2 Streptococcus agalactiae GB00904: Propanoate metabolism
Organism: Streptococcus agalactiae GB00904
7 reactions and 15 genes.

- 2-Hydroxybutyrate + NAD+ ⇌ 2-Oxobutanoate + H+ + NADH in the cytosol. 2-Hydroxybutyrate:NAD+ Oxidoreductase (EC 1.1.1.27), encoded by SAG0354_RS121885 or QOR44_RS04470 or SAG0354_RS114700 or WP_000197059.1.
- 2-Oxobutanoate + CoA → Formate + Propanoyl-CoA in the cytosol. 2-Oxobutanoate formate lyase (EC 2.3.1.54), encoded by SAG0354_RS120655 or SAG0354_RS117550.
- phosphate + Propanoyl-CoA → CoA + Propanoyl phosphate in the cytosol. Phosphate acetyltransferase (EC 2.3.1.8), encoded by WP_032457461.1 or SAG0354_RS121120.
- ADP + Propanoyl phosphate ⇌ ATP + Propionate in the cytosol. Propionate kinase (EC 2.7.2.1), encoded by WP_000047534.1 or SAG0354_RS119830.
- Acetoacetate + ATP + CoA → Acetoacetyl-CoA + AMP + Diphosphate in the cytosol. Acetoacetyl Coenzyme A:Acetate Coa-Transferase (EC 6.2.1.16), encoded by (SAG0354_RS119500 or WP_000894048.1) and unknown gene.
- ATP + H+ + Isobutyrate, 2-Methylpropanoate ⇌ 2-Methylpropanoyl phosphate + ADP in the cytosol. ATP:branched-chain-fatty-acid 1-phosphotransferase, encoded by QOR44_RS01920.
- CoA + 3-oxopropanoate + NADP+ ⇌ H+ + Malonyl-CoA + NADPH in the cytosol. 3-Oxopropanoate:NADP+ oxidoreductase (decarboxylating, CoA-acetylating), encoded by WP_000542446.1 or SAG0354_RS116895.